909952.3 (emmamglass/PATHGENN): Folate biosynthesis
Organism: Cutibacterium acnes 266
13 reactions and 15 genes.
The model file names no subsystems; reactions are grouped by the subsystem or pathway that their identifiers have in BiGG, VMH, KEGG or MetaCyc, so a group may be only a fragment of its pathway.
Gene identifiers with a prefix, such as cte:CT1333, appear to be sequence matches in KEGG and can belong to other species.

reaction | equation | compartment | EC | gene rule | PMID
Molybdenum Cofactor Biosynthesis Protein 1 | H2O + GTP => 8-amino-2,12,12-trihydroxy-4,4a,5a,6,9,10,11,11a,12,12a-decahydro-[1,3,2]dioxaphosphinino[4',5':5,6]pyrano[3,2-g]pteridine 2-oxide + PPi + H+ | cytosol | 4.1.99.18 | cte:CT1333 or kpf:IX53_07180 or pak:HMPREF0675_3550 | -
Aminodeoxychorismate Synthase | Chorismate + L-Glutamine <=> ADC + L-Glutamate | cytosol | 2.6.1.85 | rsa:RSal33209_1025 or pac:PPA1976 or rha:RHA1_ro06665 | -
7,8-dihydrofolate synthetase | ATP + L-Glutamate + Dihydropteroate => ADP + Phosphate + H+ + Dihydrofolate | cytosol | 6.3.2.12, 6.3.2.17 | pak:HMPREF0675_3886 | -
Aminodeoxychorismate Lyase | ADC => Pyruvate + H+ + ABEE | cytosol | 4.1.3.38 | paw:PAZ_c23540 | -
(2-amino-4-hydroxy-7,8-dihydropteridin-6-yl)methyl-diphosphate:4-aminobenzoate 2-amino-4-hydroxydihydropteridine-6-methenyltransferase | ABEE + 2-Amino-4-hydroxy-6-hydroxymethyl-7-8-dihydropteridinediphosphate => Dihydropteroate + PPi | cytosol | 2.5.1.15 | pac:PPA0271 | -
2-Amino-4-hydroxy-6-hydroxymethyl-7,8-dihydropteridine:4- | ABEE + 6-hydroxymethyl dihydropterin <=> H2O + Dihydropteroate | cytosol | 2.5.1.15 | pac:PPA0271 | -
Gtp 8,9-Hydrolase | H2O + GTP => Formamidopyrimidine nucleoside triphosphate + H+ | cytosol | 3.5.4.16 | pac:PPA0261 or lte:JMUB4039_1986 | -
Formamidopyrimidine Nucleoside Triphosphate Amidohydrolase | H2O + Formamidopyrimidine nucleoside triphosphate <=> 2,5-Diaminopyrimidine nucleoside triphosphate + Formate + H+ | cytosol | 3.5.4.16 | pac:PPA0261 or lte:JMUB4039_1986 | -
2,5-Diaminopyrimidine Nucleoside Triphosphate Mutase | 2,5-Diaminopyrimidine nucleoside triphosphate <=> 2,5-Diamino-6-(5'-triphosphoryl-3',4'-trihydroxy-2'-oxopentyl)- amino-4-oxopyrimidine | cytosol | 3.5.4.16 | pac:PPA0261 or lte:JMUB4039_1986 | -
2-Amino-4-Hydroxy-6-(Erythro-1,2,3-Trihydroxypropyl) Dihydropteridine Triphosphate Hydrolase | 2,5-Diamino-6-(5'-triphosphoryl-3',4'-trihydroxy-2'-oxopentyl)- amino-4-oxopyrimidine => 7,8-Dihydroneopterin 3'-triphosphate + H2O | cytosol | 3.5.4.16 | pac:PPA0261 or lte:JMUB4039_1986 | -
2-Amino-4-Hydroxy-6-(Erythro-1,2,3-Trihydroxypropyl) Dihydropteridine Triphosphate Phosphohydrolase (Alkaline Optimum) | 3 H2O + 7,8-Dihydroneopterin 3'-triphosphate => 3 Phosphate + 2 H+ + Dihydroneopterin | cytosol | 3.1.3.1 | llm:llmg_1854 | -
Dihydroneopterin Aldolase | Dihydroneopterin <=> Glycolaldehyde + 6-hydroxymethyl dihydropterin | cytosol | 4.1.2.25 | xya:ET471_03330 or pac:PPA0272 | -
2-amino-4-hydroxy-6-hydroxymethyldihydropteridine diphosphokinase | 6-hydroxymethyl dihydropterin + ATP <=> 2-Amino-4-hydroxy-6-hydroxymethyl-7-8-dihydropteridinediphosphate + AMP + 2 H+ | cytosol | 2.7.6.3 | xya:ET471_03330 or pac:PPA0273 | -

Genes: cte:CT1333, kpf:IX53_07180, pak:HMPREF0675_3550, xya:ET471_03330, pac:PPA0273, pac:PPA0272, pac:PPA0271, rsa:RSal33209_1025, pac:PPA1976, rha:RHA1_ro06665, pac:PPA0261, lte:JMUB4039_1986, pak:HMPREF0675_3886, paw:PAZ_c23540, llm:llmg_1854